2702.334 (emmamglass/bacterialvaginosis_interactions): Carbon fixation in photosynthetic organisms
Organism: Gardnerella vaginalis
3 reactions and 4 genes.
The model file names no subsystems; reactions are grouped by the subsystem or pathway that their identifiers have in BiGG, VMH, KEGG or MetaCyc, so a group may be only a fragment of its pathway.
The model names genes by KEGG entries, such as gvg:HMPREF0421_20576. These are probably homologs, not this organism's own genes.

reaction | equation | compartment | EC | gene rule | PMID
D-fructose-6-phosphate D-erythrose-4-phosphate-lyase (adding phosphate, acetyl-phosphate-forming) | 6-O-phosphonato-beta-D-fructofuranose + Phosphate => H2O + Acetylphosphate + D-Erythrose4-phosphate | cytosol | 4.1.2.22 | gvg:HMPREF0421_20576 | -
Sedoheptulose 1,7-Bisphosphate D-Glyceraldehyde-3-Phosphate-Lyase | Glycerone-phosphate + D-Erythrose4-phosphate <=> Sedoheptulose 1,7-bisphosphate | cytosol | 4.1.2.-, 4.1.2.13 | gva:HMPREF0424_0114 | -
Transketolase, Putative | D-fructose-6-phosphate + Glyceraldehyde3-phosphate <=> D-Xylulose5-phosphate + D-Erythrose4-phosphate | cytosol | 2.2.1.1 | apv:Apar_0129 or gva:HMPREF0424_0902 | -